One subsystem of Path2Models BMID000000141680, a genome-scale metabolic model of Magnetospirillum magneticum (strain AMB-1 / ATCC 700264): 18 reactions and 28 genes.
The model assigns no subsystems; reactions are grouped by the KEGG pathway of their KEGG reaction, so a group may be only a fragment of its pathway. Arrows are two-way because the pipeline did not curate directions.

1. 1-(5-phospho-D-ribosyl)-ATP:diphosphate phospho-alpha-D-ribosyl-transferase, EC 2.4.2.17
   ATP + 5-phosphoribosyl diphosphate <=> diphosphate(3-) + 1-(5-phospho-D-ribosyl)-ATP  (intracellular)
   Genes: amb3191 or amb3343 or MetaCyc_GJNU_3231_MONOMER or MetaCyc_GJNU_3385_MONOMER

2. Phosphoribosyl-ATP pyrophosphohydrolase, EC 3.6.1.31
   H(+) + diphosphate(3-) + 1-(5-phosphoribosyl)-5'-AMP <=> 1-(5-phospho-D-ribosyl)-ATP + H2O  (intracellular)
   Genes: amb4530 or MetaCyc_GJNU_4584_MONOMER

3. 5-Amino-2-oxopentanoate:2-oxoglutarate aminotransferase, EC 2.6.1.9
   3-(imidazol-4-yl)-2-oxopropyl phosphate(2-) + L-glutamate <=> L-histidinol phosphate(1-) + 2-oxoglutarate  (intracellular)
   Genes: amb0130 or amb3974 or MetaCyc_GJNU_4022_MONOMER

4. R00270
   H(+) + H2O + 4-oxoglutaramate <=> H(+) + NH4(+) + 2-oxoglutarate  (intracellular)

5. N-Formimino-L-glutamate iminohydrolase, EC 3.5.3.13
   H2O + N-formimidoyl-L-glutamate(1-) <=> N-formyl-L-glutamate(2-) + NH4(+)  (intracellular)

6. N-Formyl-L-glutamate amidohydrolase, EC 3.5.1.68
   formate + L-glutamate <=> N-formyl-L-glutamate(2-) + H2O  (intracellular)
   Genes: MetaCyc_GJNU_2202_MONOMER or MetaCyc_GJNU_2322_MONOMER

7. L-histidine ammonia-lyase (urocanate-forming), EC 4.3.1.3
   NH4(+) + trans-urocanate <=> L-histidine zwitterion  (intracellular)

8. L-histidinal:NAD+ oxidoreductase, EC 1.1.1.23
   H2O + L-histidinal + NAD(+) <=> 2 H(+) + NADH(2-) + L-histidine zwitterion  (intracellular)
   Genes: amb3342 or MetaCyc_GJNU_3384_MONOMER

9. L-Histidinol:NAD+ oxidoreductase, EC 1.1.1.23
   H(+) + NADH(2-) + L-histidinal <=> L-histidinol(1+) + NAD(+)  (intracellular)
   Genes: amb3342 or MetaCyc_GJNU_3384_MONOMER

10. L-Histidinol-phosphate phosphohydrolase, EC 3.1.3.15
   L-histidinol(1+) + phosphate <=> L-histidinol phosphate(1-) + H2O  (intracellular)
   Genes: MetaCyc_GJNU_83_MONOMER

11. Imidazole acetaldehyde:NAD+ oxidoreductase, EC 1.2.1.3
   2 H(+) + NADH(2-) + imidazole-4-acetate <=> imidazole-4-acetaldehyde + H2O + NAD(+)  (intracellular)
   Genes: MetaCyc_GJNU_813_MONOMER or MetaCyc_GJNU_822_MONOMER or MetaCyc_GJNU_1336_MONOMER or MetaCyc_GJNU_2623_MONOMER or MetaCyc_GJNU_3638_MONOMER

12. D-erythro-1-(Imidazol-4-yl)glycerol 3-phosphate hydro-lyase, EC 4.2.1.19
   3-(imidazol-4-yl)-2-oxopropyl phosphate(2-) + H2O <=> D-erythro-1-(imidazol-4-yl)glycerol 3-phosphate(2-)  (intracellular)
   Genes: amb4534 or MetaCyc_GJNU_4588_MONOMER

13. R04558, EC 2.4.2.-, 4.1.3.-
   H(+) + D-erythro-1-(imidazol-4-yl)glycerol 3-phosphate(2-) + 5-amino-1-(5-phospho-D-ribosyl)imidazole-4-carboxamide(2-) + L-glutamate <=> 5-[(5-phospho-1-deoxy-D-ribulos-1-ylimino)methylamino]-1-(5-phospho-D-ribosyl)imidazole-4-carboxamide + L-glutamine zwitterion  (intracellular)
   Genes: amb4531 or amb4533 or MetaCyc_GJNU_4585_MONOMER

14. N-(5'-Phospho-D-ribosylformimino)-5-amino-1- (5''-phospho-D-ribosyl)-4-imidazolecarboxamide ketol-isomerase, EC 5.3.1.16
   1-(5-phospho-D-ribosyl)-5-[(5-phospho-D-ribosylamino)methylideneamino]imidazole-4-carboxamide(4-) <=> 5-[(5-phospho-1-deoxy-D-ribulos-1-ylimino)methylamino]-1-(5-phospho-D-ribosyl)imidazole-4-carboxamide  (intracellular)
   Genes: amb4532 or MetaCyc_GJNU_4586_MONOMER

15. 1-(5-phospho-D-ribosyl)-AMP 1,6-hydrolase, EC 3.5.4.19
   1-(5-phospho-D-ribosyl)-5-[(5-phospho-D-ribosylamino)methylideneamino]imidazole-4-carboxamide(4-) <=> 1-(5-phosphoribosyl)-5'-AMP + H2O  (intracellular)
   Genes: amb2307 or MetaCyc_GJNU_2334_MONOMER

16. R04282
   H(+) + H2O + 4-Imidazolone-5-propanoate <=> H(+) + formyl-isoglutamine  (intracellular)

17. 4-imidazolone-5-propanoate amidohydrolase, EC 3.5.2.7
   H(+) + H2O + 4-Imidazolone-5-propanoate <=> H(+) + N-formimidoyl-L-glutamate(1-)  (intracellular)

18. 4,5-Dihydro-4-oxo-5-imidazolepropanoate hydro-lyase, EC 4.2.1.49
   H(+) + 4-Imidazolone-5-propanoate <=> H(+) + H2O + trans-urocanate  (intracellular)

Subsystem: Histidine metabolism